AGORA2 Erysipelothrix rhusiopathiae SY1027: genome-scale metabolic model of Erysipelothrix rhusiopathiae SY1027 (version 2.01)
AGORA2 reconstructs the metabolism of human-associated microbes: drafts from KBase/ModelSEED refined with the DEMETER pipeline (Heinken et al. 2023, PMID 36658342).

The model has 756 reactions, 729 metabolites and 376 genes. Metabolites by compartment: cytosol 626, extracellular space 103.

Subsystems (reactions, genes):
- Glycerophospholipid metabolism: 122, 11
- Exchange/demand reaction: 112, 91
- Transport, extracellular: 108, 72
- Nucleotide interconversion: 52, 26
- Cell wall biosynthesis: 47, 13
- Glycolysis/gluconeogenesis: 23, 18
- Peptide metabolism: 18, 4
- Pyrimidine synthesis: 18, 9
- Pentose phosphate pathway: 15, 11
- Aminosugar metabolism: 13, 15
- Fatty acid synthesis: 13, 1
- Ubiquinone and other terpenoid-quinone biosynthesis: 12, 0
- Vitamin B2 metabolism: 12, 5
- Arginine and proline metabolism: 11, 9
- Pyruvate metabolism: 11, 10
- Methionine and cysteine metabolism: 10, 8
- NAD metabolism: 10, 4
- Folate metabolism: 10, 6
- CoA synthesis: 8, 3
- Fatty acid oxidation: 7, 2
- Valine, leucine, and isoleucine metabolism: 7, 4
- Pyrimidine catabolism: 7, 3
- Vitamin B12 metabolism: 6, 0
- Alanine and aspartate metabolism: 6, 5
- Reactions with no subsystem: 6, 6
- Starch and sucrose metabolism: 5, 2
- Terpenoid backbone biosynthesis: 5, 2
- Squalene and cholesterol synthesis: 5, 5
- Fructose and mannose metabolism: 5, 3
- Galactose metabolism: 5, 2
- Propanoate metabolism: 4, 4
- Nucleotide salvage pathway: 4, 5
- Citric acid cycle: 4, 4
- Cholesterol metabolism: 4, 2
- Glyoxylate and dicarboxylate metabolism: 4, 3
- Pentose and glucuronate interconversions: 3, 4
- Beta-alanine metabolism: 3, 1
- Purine catabolism: 3, 7
- Glycine, serine, alanine, and threonine metabolism: 3, 3
- Glutamate metabolism: 3, 2
- Inositol phosphate metabolism: 3, 2
- Purine synthesis: 2, 1
- Glutathione metabolism: 2, 4
- Butanoate metabolism: 2, 2
- Lysine metabolism: 2, 1
- Vitamin B6 metabolism: 2, 1
- Urea cycle: 2, 1
- ROS detoxification: 2, 3
- Tryptophan metabolism: 1, 1
- Ascorbate and aldarate metabolism: 1, 1
- Biotin metabolism: 1, 1
- Benzoate degradation: 1, 1
- Heme synthesis: 1, 1
- Plant polysaccharide degradation: 1, 0
- tRNA Charging: 1, 1
- Miscellaneous: 1, 1
- Histidine metabolism: 1, 1
- Unassigned: 1, 3
- Oxidative phosphorylation: 1, 1
- Thiamine metabolism: 1, 1
- Others: 1, 1
- Sulfur metabolism: 1, 2
- Tyrosine metabolism: 1, 1